Koduru2022 - Leuconostoc mesenteroides subsp. mesenteroides ATCC 8293 (saranicolesousa/Project): Valine, leucine and isoleucine biosynthesis
Organism: Leuconostoc mesenteroides subsp. mesenteroides ATCC 8293
13 reactions and 8 genes.

1. (2R,3S)-3-methylmalate:NAD+ oxidoreductase, EC 1.1.1.85
   D-erythro-3-Methylmalate + NAD+ ⇌ 2-Oxobutanoate + CO2 + NADH  (cytoplasm)
   Genes: leuB or LEUM_RS09515

2. 3-isopropylmalate dehydrogenase, EC 1.1.1.85
   3-Carboxy-2-hydroxy-4-methylpentanoate + NAD+ ⇌ 3-Carboxy-4-methyl-2-oxopentanoate + H+ + NADH  (cytoplasm)
   Genes: leuB or LEUM_RS09515

3. 3-isopropylmalate dehydrogenase, EC 1.1.1.85
   3-Carboxy-4-methyl-2-oxopentanoate + H+ ⇌ 4-Methyl-2-oxopentanoate + CO2  (cytoplasm)
   Genes: leuB or LEUM_RS09515

4. leucine transaminase (irreversible), EC 2.6.1.6
   4-Methyl-2-oxopentanoate + L-Glutamate → 2-Oxoglutarate + L-Leucine  (cytoplasm)
   Genes: LEUM_RS06440

5. valine transaminase, EC 2.6.1.42
   2-Oxoglutarate + L-Valine ⇌ 3-Methyl-2-oxobutanoate + L-Glutamate  (cytoplasm)
   Genes: LEUM_RS06440

6. 3-Carboxy-3-hydroxy-4-methylpentanoate 3-methyl-2-oxobutanoate-lyase, EC 4.1.3.12
   3-Methyl-2-oxobutanoate + Acetyl-CoA + H2O → 3-Carboxy-3-hydroxy-4-methylpentanoate + CoA + H+  (cytoplasm)
   Genes: LEUM_RS09890

7. 2-Isopropylmalate hydro-lyase, EC 4.2.1.33
   3-Carboxy-3-hydroxy-4-methylpentanoate ⇌ 2-Isopropylmaleate + H2O  (cytoplasm)
   Genes: leuC and leuD

8. 2 hydroxy 3 methylbutanoate dehydrogenase, EC 1.1.1.1
   3-Methyl-2-oxobutanoate + H+ + NADH ⇌ 2 hydroxy 3 methyl butanoate + NAD+  (cytoplasm)
   Genes: ilvC

9. isoleucine transaminase, EC 2.6.1.42
   (S)-3-Methyl-2-oxopentanoate + L-Glutamate → 2-Oxoglutarate + L-Isoleucine  (cytoplasm)
   Genes: LEUM_RS06440

10. L-2-hydroxyisocaproate dehydrogenase, EC 1.1.1.1
   4-Methyl-2-oxopentanoate + H+ + NADH ⇌ L 2 hydroxyisocaproate + NAD+  (cytoplasm)
   Genes: ilvC

11. ketol-acid reductoisomerase (2-Aceto-2-hydroxybutanoate), EC 1.1.1.86
   (S)-2-Aceto-2-hydroxybutanoate + H+ + NADPH ⇌ (R)-2,3-Dihydroxy-3-methylpentanoate + NADP+  (cytoplasm)
   Genes: ilvC

12. (R)-2,3-Dihydroxy-3-methylpentanoate hydro-lyase, EC 4.2.1.9
   (R)-2,3-Dihydroxy-3-methylpentanoate → (S)-3-Methyl-2-oxopentanoate + H2O  (cytoplasm)
   Genes: ilvD

13. 2 hydroxy 3 methylpentanoate dehydrogenase, EC 1.1.1.1
   (S)-3-Methyl-2-oxopentanoate + H+ + NADH ⇌ 2 hydroxy 3 methyl pentanoate + NAD+  (cytoplasm)
   Genes: ilvC